Cysteine and methionine metabolism in Echinicola vietnamensis (strain DSM 17526 / LMG 23754 / KMM 6221)
Subsystem of Path2Models BMID000000142175, a genome-scale metabolic model of Echinicola vietnamensis (strain DSM 17526 / LMG 23754 / KMM 6221). It holds 28 reactions and 24 genes.
The model assigns no subsystems; reactions are grouped by the KEGG pathway of their KEGG reaction, so a group may be only a fragment of its pathway. Arrows are two-way because the pipeline did not curate directions.

- H2O + L-cystathionine dizwitterion ⇌ homocysteine zwitterion + L-serine in the intracellular. L-serine hydro-lyase (adding homocysteine; L-cystathionine-forming) (EC 4.2.1.22), encoded by Echvi_4660.
- O-succinyl-L-homoserinate(1-) + hydrogen sulfide ⇌ homocysteine zwitterion + succinate(2-) in the intracellular. O4-succinyl-L-homoserine:hydrogen sulfide S-(3-amino-3-carboxypropyl)transferase (EC 2.5.1.-, 2.5.1.48, 4.2.99.9), encoded by Echvi_2283.
- L-methionine zwitterion + (6S)-5,6,7,8-tetrahydrofolate ⇌ homocysteine zwitterion + 5-methyltetrahydrofolate(2-) in the intracellular. 5-Methyltetrahydrofolate:L-homocysteine S-methyltransferase (EC 2.1.1.13, 2.1.1.14), encoded by Echvi_3638 or Echvi_3639 or Echvi_2559.
- H2O + L-cystathionine dizwitterion ⇌ homocysteine zwitterion + NH4(+) + pyruvate in the intracellular. L-cystathionine L-homocysteine-lyase (deaminating; pyruvate-forming) (EC 4.4.1.8), encoded by Echvi_2080.
- homocysteine zwitterion + 5-methyltetrahydropteroyltri-L-glutamate(4-) ⇌ tetrahydropteroyltri-L-glutamate(4-) + L-methionine zwitterion in the intracellular. 5-Methyltetrahydropteroyltri-L-glutamate:L-homocysteine S-methyltransferase (EC 2.1.1.14), encoded by Echvi_2559 or Echvi_3638 or Echvi_3639.
- H2O + ATP + L-methionine zwitterion ⇌ diphosphate(3-) + S-adenosyl-L-methionine + phosphate in the intracellular. ATP:L-methionine S-adenosyltransferase (EC 2.5.1.6), encoded by Echvi_0694.
- H(+) + a DNA 5-methylcytosine + S-adenosyl-L-homocysteine ⇌ DNA-Cytosines + S-adenosyl-L-methionine in the intracellular. S-Adenosyl-L-methionine:DNA (cytosine-5-)-methyltransferase (EC 2.1.1.37), encoded by Echvi_1984.
- H(+) + S-adenosyl-L-homocysteine + L-methionine zwitterion ⇌ homocysteine zwitterion + S-adenosyl-L-methionine in the intracellular. S-Adenosyl-L-methionine:L-homocysteine S-methyltransferase (EC 2.1.1.-, 2.1.1.10), encoded by Echvi_2559 or Echvi_3638 or Echvi_3639.
- S-adenosyl-L-homocysteine + H2O ⇌ homocysteine zwitterion + adenosine in the intracellular. S-Adenosyl-L-homocysteine hydrolase (EC 3.3.1.1), encoded by Echvi_2430.
- O-acetyl-L-homoserine zwitterion + hydrogen sulfide ⇌ homocysteine zwitterion + acetate in the intracellular. O-acetyl-L-homoserine:hydrogen sulfide S-(3-amino-3-carboxypropyl)transferase (EC 2.5.1.49, 4.2.99.10, 4.2.99.8), encoded by Echvi_3411.
- acetate + L-cysteine zwitterion ⇌ O-acetyl-L-serine zwitterion + hydrogen sulfide in the intracellular. O3-acetyl-L-serine:hydrogen-sulfide 2-amino-2-carboxyethyltransferase (EC 2.5.1.47, 2.5.1.49, 2.5.1.65, 4.2.99.8), encoded by Echvi_0220.
- CoA + O-acetyl-L-serine zwitterion ⇌ acetyl-CoA(4-) + L-serine in the intracellular. acetyl-CoA:L-serine O-acetyltransferase (EC 2.3.1.30), encoded by Echvi_0221 or Echvi_2044 or Echvi_2964.
- CoA + O-acetyl-L-homoserine zwitterion ⇌ acetyl-CoA(4-) + L-homoserine zwitterion in the intracellular. Acetyl-CoA:L-homoserine O-acetyltransferase (EC 2.3.1.31), encoded by Echvi_3285.
- H(+) + NADH(2-) + L-aspartate 4-semialdehyde ⇌ L-homoserine zwitterion + NAD(+) in the intracellular. L-Homoserine:NAD+ oxidoreductase (EC 1.1.1.3), encoded by Echvi_2000 or Echvi_3284.
- H(+) + L-aspartate 4-semialdehyde + NADPH ⇌ L-homoserine zwitterion + NADP(+) in the intracellular. L-homoserine:NADP+ oxidoreductase (EC 1.1.1.3), encoded by Echvi_2000 or Echvi_3284.
- H(+) + 4-phosphonato-L-aspartic acid(2-) + NADPH ⇌ L-aspartate 4-semialdehyde + NADP(+) + phosphate in the intracellular. L-Aspartate-4-semialdehyde:NADP+ oxidoreductase (phosphorylating) (EC 1.2.1.11), encoded by Echvi_0713.
- 2-aminoacrylic acid + H2O ⇌ L-serine in the intracellular. L-Serine hydro-lyase (EC 4.3.1.17), encoded by Echvi_0600 or Echvi_2833.
- H(+) + S-sulfo-L-cysteine + acetate ⇌ trioxidosulfanidosulfate(1-) + O-acetyl-L-serine zwitterion in the intracellular. O3-Acetyl-L-serine acetate-lyase (adding hydrogen sulfide) (EC 2.5.1.47, 2.5.1.48), encoded by Echvi_0220.
- H(+) + thioredoxin + trioxidosulfanidosulfate(1-) + O-acetyl-L-homoserine zwitterion ⇌ homocysteine zwitterion + thioredoxin disulfide + acetate + HSO(3)(-) in the intracellular. O-acetyl-L-homoserine acetate-lyase (L-homocysteine forming) (EC 2.5.1.49), encoded by Echvi_3411.
- homocysteine zwitterion + betaine ⇌ N,N-dimethylglycine zwitterion + L-methionine zwitterion in the intracellular. Trimethylaminoacetate:L-homosysteine S-methyltransferase (EC 2.1.1.5), encoded by Echvi_2559 or Echvi_3638 or Echvi_3639.
- H2O + L-methionine zwitterion ⇌ NH4(+) + 2-oxobutanoate + methanethiol in the intracellular. L-methionine methanethiol-lyase (deaminating;2-oxobutanoate-forming) (EC 4.4.1.11), encoded by Echvi_4510.
- H2O + L-cystine zwitterion ⇌ NH4(+) + pyruvate + 3-disulfanyl-L-alanine zwitterion in the intracellular. L-Cystine L-Cysteine-lyase (deaminating) (EC 4.4.1.1, 4.4.1.8), encoded by Echvi_2080.
- H2O + L-cysteine zwitterion ⇌ H(+) + NH4(+) + pyruvate + hydrogen sulfide in the intracellular. L-Cysteine hydrogen-sulfide-lyase (deaminating; pyruvate-forming) (EC 4.1.99.1, 4.4.1.1, 4.4.1.8), encoded by Echvi_2080.
- ATP + L-aspartate(1-) ⇌ 4-phosphonato-L-aspartic acid(2-) + ADP in the intracellular. ATP:L-aspartate 4-phosphotransferase (EC 2.7.2.4), encoded by Echvi_1218 or Echvi_1827 or Echvi_2000.
- 2-oxoglutarate + L-cysteate(1-) ⇌ 3-sulfonatopyruvate(2-) + L-glutamate in the intracellular. L-cysteate:2-oxoglutarate aminotransferase (EC 2.6.1.1), encoded by Echvi_0675.
- 2-oxoglutarate + 3-sulfino-L-alanine ⇌ 3-sulfinyl-pyruvate + L-glutamate in the intracellular. 3-sulfino-L-alanine:2-oxoglutarate aminotransferase (EC 2.6.1.-, 2.6.1.1), encoded by Echvi_0675.
- 2-oxoglutarate + L-cysteine zwitterion ⇌ 3-mercaptopyruvate + L-glutamate in the intracellular. L-Cysteine:2-oxoglutarate aminotransferase (EC 2.6.1.1, 2.6.1.3), encoded by Echvi_0675.
- 2-oxoglutarate + L-cysteine zwitterion ⇌ 3-mercaptopyruvate + glutamate(1-) in the intracellular. L-cysteine:2-oxoglutarate aminotransferase (EC 2.6.1.1), encoded by Echvi_0675.

Genes: Echvi_4660, Echvi_1218, Echvi_1827, Echvi_2000, Echvi_0713, Echvi_3284, Echvi_2283, Echvi_3638, Echvi_3639, Echvi_2559, Echvi_2080, Echvi_0694, Echvi_2430, Echvi_1984, Echvi_4510, Echvi_0220, Echvi_0221, Echvi_2044, Echvi_2964, Echvi_0600, Echvi_2833, Echvi_0675, Echvi_3285, Echvi_3411